Pyruvate metabolism in Enterococcus faecalis
Subsystem of Enterococcus_faecalis (RamanLab/Metabolic-Modelling-of-the-ISS-Microbiome), a genome-scale metabolic model of Enterococcus faecalis. It holds 8 reactions and 13 genes.
The model file names no subsystems; reactions are grouped by the subsystem or pathway that their identifiers have in BiGG, VMH, KEGG or MetaCyc, so a group may be only a fragment of its pathway.

reaction | equation | compartment | EC | gene rule | PMID
rxn00162_c0: oxaloacetate carboxy-lyase (pyruvate-forming) | Oxaloacetate + H+ → CO2 + Pyruvate | cytosol | 1.1.1.38, 4.1.1.112, 4.1.1.3, 1.1.1.40 | EA94_RS14220 or EA94_RS14180 or EA94_RS14185 or EA94_RS14225 | -
rxn00145_c0: (S)-Lactate:ferricytochrome-c 2-oxidoreductase | 2 Cytochrome c3+ + L-Lactate ⇌ Pyruvate + 2 H+ + 2 Cytochrome c2+ | cytosol | 1.1.2.3 | EA94_RS08650 and EA94_RS13125 | -
rxn00151_c0: ATP:pyruvate,phosphate phosphotransferase | ATP + Phosphate + Pyruvate ⇌ PPi + AMP + Phosphoenolpyruvate + 2 H+ | cytosol | 2.7.9.1 | EA94_RS10670 | -
rxn00157_c0: Acetyl-CoA:formate C-acetyltransferase | Acetyl-CoA + Formate ⇌ CoA + Pyruvate | cytosol | 2.3.1.54 | EA94_RS02595 or EA94_RS02590 | -
rxn01053_c0: (S)-lactaldehyde:NAD+ oxidoreductase | H2O + NAD + L-Lactaldehyde ⇌ NADH + 2 H+ + L-Lactate | cytosol | 1.2.1.21, 1.2.1.22, 1.2.1.- | EA94_RS13130 | -
rxn00161_c0: (S)-Malate:NADP+ oxidoreductase(oxaloacetate-decarboxylating) | NADP + L-Malate → NADPH + CO2 + Pyruvate | cytosol | 1.1.1.40 | EA94_RS00880 | -
rxn01274_c0: (R)-S-Lactoylglutathione hydrolase | H2O + (R)-S-Lactoylglutathione → GSH + H+ + D-Lactate | cytosol | 3.1.2.6 | EA94_RS05735 | -
rxn01834_c0: (R)-S-Lactoylglutathione methylglyoxal-lyase (isomerizing) | (R)-S-Lactoylglutathione ⇌ GSH + 2-Oxopropanal | cytosol | 4.4.1.5 | EA94_RS00545 | -